Valine, leucine and isoleucine degradation in an organism or community that the file does not name
Subsystem of SRR9275342.asm1 (Gibbons-Lab/2021_microbiome_course_data), a genome-scale metabolic model of an organism or community that the file does not name. It holds 5 reactions and 3 genes.
The model file names no subsystems; reactions are grouped by the subsystem or pathway that their identifiers have in BiGG, VMH, KEGG or MetaCyc, so a group may be only a fragment of its pathway.

1. Methylcrotonoyl-CoA carboxylase, EC 6.4.1.4
   3-Methylbut-2-enoyl-CoA + ATP + Bicarbonate → 3-Methylglutaconyl-CoA + ADP + H+ + Phosphate  (cytosol)
   Genes: k141_30_258 and k141_30_259
   KEGG R04138; MetaNetX MNXR101411

2. Methylglutaconyl-CoA hydratase, EC 4.2.1.18
   3-Methylglutaconyl-CoA + H2O ⇌ Hydroxymethylglutaryl CoA  (cytosol)
   MetaNetX MNXR101513

3. 2-oxoisovalerate dehydrogenase (acylating; 4-methyl-2-oxopentaoate), EC 1.2.1.25
   4-Methyl-2-oxopentanoate + CoA + NAD+ ⇌ CO2 + Isovaleryl-CoA + NADH  (cytosol)
   Genes: k141_12_171
   Rhea 25177, 25178; KEGG R01651; MetaNetX MNXR102172

4. 2-oxoisovalerate dehydrogenase (acylating; 3-methyl-2-oxobutanoate), EC 1.2.1.25
   3-Methyl-2-oxobutanoate + CoA + NAD+ → CO2 + Isobutyryl-CoA + NADH  (cytosol)
   Genes: k141_12_171
   Rhea 13997, 13998; KEGG R01210; MetaNetX MNXR102173

5. 2-oxoisovalerate dehydrogenase (acylating; 3-methyl-2-oxopentanoate), EC 1.2.1.25
   (S)-3-Methyl-2-oxopentanoate + CoA + NAD+ → 2-Methylbutanoyl-CoA + CO2 + NADH  (cytosol)
   Genes: k141_12_171
   Rhea 30907, 30908; MetaNetX MNXR102174